# Cardiolipin Biosynthesis CL(i-13:0/i-12:0/a-21:0/i-20:0)[rac] (SMP0554894)

Organism: Bos taurus
Category: Metabolite Pathway / Metabolic
Propagated by homology from SMP0376724

## Summary
Cardiolipin (CL) is an important component of the inner mitochondrial membrane where it constitutes about 20% of the total lipid composition. It is essential for the optimal function of numerous enzymes that are involved in mitochondrial energy metabolism (Wikipedia). Cardiolipin biosynthesis occurs mainly in the mitochondria, but there also exists an alternative synthesis route for CDP-diacylglycerol that takes place in the endoplasmic reticulum. This second route may supplement this pathway. All membrane-localized enzymes are coloured dark green in the image. First, dihydroxyacetone phosphate (or glycerone phosphate) from glycolysis is used by the cytosolic enzyme glycerol-3-phosphate dehydrogenase [NAD(+)] to synthesize sn-glycerol 3-phosphate. Second, the mitochondrial outer membrane enzyme glycerol-3-phosphate acyltransferase esterifies an acyl-group to the sn-1 position of sn-glycerol 3-phosphate to form 1-acyl-sn-glycerol 3-phosphate (lysophosphatidic acid or LPA). Third, the enzyme 1-acyl-sn-glycerol-3-phosphate acyltransferase converts LPA into phosphatidic acid (PA or 1,2-diacyl-sn-glycerol 3-phosphate) by esterifying an acyl-group to the sn-2 position of the glycerol backbone. PA is then transferred to the inner mitochondrial membrane to continue cardiolipin synthesis. Fourth, magnesium-dependent phosphatidate cytidylyltransferase catalyzes the conversion of PA into CDP-diacylglycerol. Fifth, CDP-diacylglycerol--glycerol-3-phosphate 3-phosphatidyltransferase synthesizes phosphatidylglycerophosphate (PGP). Sixth, phosphatidylglycerophosphatase and protein-tyrosine phosphatase dephosphorylates PGP to form phosphatidylglycerol (PG). Last, cardiolipin synthase catalyzes the synthesis of cardiolipin by transferring a phosphatidyl group from a second CDP-diacylglycerol to PG. It requires a divalent metal cation cofactor.

## Proteins
Glycerol-3-phosphate dehydrogenase [NAD(+)], cytoplasmic (GPD1, Q5EA88); Glycerol-3-phosphate dehydrogenase [NAD(+)], cytoplasmic (GPD1, Q2HJE6); Phosphatidate cytidylyltransferase 2 (CDS2, A0JNC1); CDP-diacylglycerol--glycerol-3-phosphate 3-phosphatidyltransferase, mitochondrial (PGS1, Q2KJ28); Glycerol-3-phosphate acyltransferase; 1-Acyl-sn-glycerol-3-phosphate acyltransferase epsilon; Phosphatidylglycerophosphatase and protein-tyrosine phosphatase 1; Cardiolipin synthase

## Genes in the diagram
GPAM, AGPAT4, PTPMT1, CRLS1

## Metabolites
CDP-DG(a-21:0/i-20:0); CDP-DG(i-13:0/i-12:0); Coenzyme A; Cytidine monophosphate; Cytidine triphosphate; Dihydroxyacetone phosphate; Glycerol 3-phosphate; Hydrogen Ion; Isododecanoyl-CoA; Isotridecanoyl-CoA; LysoPA(i-13:0/0:0); NAD; NADH; PA(i-13:0/i-12:0); PG(16:0/16:0); PGP(i-13:0/i-12:0); Phosphate; Pyrophosphate; Water

## Reactions among these elements
1. Dihydroxyacetone phosphate + NADH => Glycerol 3-phosphate + NAD; catalysed by Glycerol-3-phosphate dehydrogenase [NAD(+)], cytoplasmic (GPD1)
2. Isotridecanoyl-CoA + Glycerol 3-phosphate => Coenzyme A + LysoPA(i-13:0/0:0); catalysed by Glycerol-3-phosphate acyltransferase
3. LysoPA(i-13:0/0:0) + Isododecanoyl-CoA => PA(i-13:0/i-12:0) + Coenzyme A; catalysed by 1-Acyl-sn-glycerol-3-phosphate acyltransferase epsilon
4. Cytidine triphosphate + PA(i-13:0/i-12:0) => Pyrophosphate + CDP-DG(i-13:0/i-12:0); catalysed by Phosphatidate cytidylyltransferase 2
5. CDP-DG(i-13:0/i-12:0) + Glycerol 3-phosphate => PGP(i-13:0/i-12:0) + Cytidine monophosphate; catalysed by CDP-diacylglycerol--glycerol-3-phosphate 3-phosphatidyltransferase, mitochondrial

## References
PMID 16305752, PMID 16276094, PMID 19393038